One subsystem of AGORA2 Helicobacter pylori HLJHP253, a genome-scale metabolic model of Helicobacter pylori HLJHP253, version 2.01: 9 reactions and 7 genes.
Reactions are grouped by the subsystem they have in other AGORA2 strains.

- Acetyl-CoA + Butanoyl-CoA ⇌ 3-Oxohexanoyl-CoA + CoA in the cytoplasm. acetyl-CoA C-acyltransferase (butanoyl-CoA) (r) (EC 2.3.1.16), encoded by B444_RS0102390 or WP_017283766.1 or B444_RS0102390. MetaNetX MNXR343.
- Acetyl-CoA + Hexanoyl-CoA (n-C6:0CoA) ⇌ 3-Oxooctanoyl-CoA + CoA in the cytoplasm. acetyl-CoA C-acyltransferase (hexanoyl-CoA) (r) (EC 2.3.1.16), encoded by B444_RS0102390. MetaNetX MNXR344.
- Acetyl-CoA + Octanoyl-CoA (n-C8:0CoA) ⇌ 3-Oxodecanoyl-CoA + CoA in the cytoplasm. acetyl-CoA C-acyltransferase (octanoyl-CoA) (r) (EC 2.3.1.16), encoded by B444_RS0102390. MetaNetX MNXR345.
- Acetyl-CoA + Decanoyl-CoA (n-C10:0CoA) ⇌ 3-Oxododecanoyl-CoA + CoA in the cytoplasm. acetyl-CoA C-acyltransferase (decanoyl-CoA) (r) (EC 2.3.1.16), encoded by B444_RS0102390. MetaNetX MNXR346.
- Acetyl-CoA + Dodecanoyl-CoA (n-C12:0CoA) ⇌ 3-Oxotetradecanoyl-CoA + CoA in the cytoplasm. acetyl-CoA C-acyltransferase (dodecanoyl-CoA) (r) (EC 2.3.1.16), encoded by B444_RS0102390. MetaNetX MNXR347.
- Acetyl-CoA + Tetradecanoyl-CoA (n-C14:0CoA) ⇌ 3-oxopalmitoyl-CoA(4-) + CoA in the cytoplasm. acetyl-CoA C-acyltransferase (tetradecanoyl-CoA) (r) (EC 2.3.1.16), encoded by B444_RS0102390. MetaNetX MNXR348.
- H2O + O-Acylcarnitine ⇌ R total + L-Carnitine + H+ in the cytoplasm. O-Acylcarnitine acylhydrolase, encoded by WP_017284534.1.
- acyl carrier protein + Acetyl-CoA ⇌ Acetyl-ACP + CoA in the cytoplasm. Acetyl Coenzyme A Acp Transacylase (EC 2.3.1.38), encoded by B444_RS0102890 and B444_RS0104650. MetaNetX MNXR35617.
- O2 + Palmitoyl-CoA (n-C16:0CoA) + All-trans-Retinol → Retinyl Palmitate + CoA + H2O in the cytoplasm. Palmitoyl-CoA:retinol O-acyltransferase, encoded by B444_RS0101185 or WP_025447785.1.

Subsystem: Fatty acid oxidation